AGORA2 Escherichia albertii TW07627: Inositol phosphate metabolism
Organism: Escherichia albertii TW07627
3 reactions and 1 gene.

1. Myo-Inositol 1-Phosphatase (MI1PP), EC 3.1.3.25
   H2O + 1D-myo-inositol 1-phosphate(2-) => myo-inositol + phosphate  (cytosol)
   Genes: g.1841.peg.602

2. Myo-Inositol 3-Phosphatase (MI3PP), EC 3.1.3.25
   H2O + 1D-myo-inositol 3-phosphate(2-) => myo-inositol + phosphate  (cytosol)
   Genes: g.1841.peg.602

3. Myo-Inositol 4-Phosphatase (MI4PP), EC 3.1.3.25
   H2O + 1D-myo-inositol 4-phosphate(2-) => myo-inositol + phosphate  (cytosol)
   Genes: g.1841.peg.602